One subsystem of output (mishakula-group/BioEMMA_article), a genome-scale metabolic model of an organism or community that the file does not name: 4 reactions and 2 genes.

1. Maltose:phosphate 1-beta-D-glucosyltransferase, EC 2.4.1.8
   Phosphate + Maltose -> D-Glucose + beta-D-Glucose 1-phosphate  (cytosol)
   Genes: GJPNBCKF_02949

2. beta-D-Glucose 1-phosphate 1,6-phosphomutase, EC 5.4.2.6
   beta-D-Glucose 1-phosphate <-> beta-D-Glucose 6-phosphate  (cytosol)
   Genes: GJPNBCKF_02950

3. Maltose:phosphate 1-beta-D-glucosyltransferase, EC 2.4.1.8
   Phosphate + beta-Maltose -> beta-D-Glucose 1-phosphate + ALPHA-D-GLUCOSE  (cytosol)
   Genes: GJPNBCKF_02949

4. Maltose:phosphate 1-beta-D-glucosyltransferase, EC 2.4.1.8
   Phosphate + Maltose -> beta-D-Glucose 1-phosphate + ALPHA-D-GLUCOSE  (cytosol)
   Genes: GJPNBCKF_02949

Genes: GJPNBCKF_02949, GJPNBCKF_02950

Subsystem: maltose degradation